Results_151012_ethanol_0.25_iMM904_NADcorrected_1127_FTHFLm_YPEtoh (tlawrence3/Tasmanian-Devil): Transport
Organism: Saccharomyces cerevisiae S288C
18 reactions and 15 genes.
The model file names no subsystems; reactions are grouped by the subsystem or pathway that their identifiers have in BiGG, VMH, KEGG or MetaCyc, so a group may be only a fragment of its pathway.

- L_Asparagine [extracellular space] + H [extracellular space] ⇌ L_Asparagine [cytosol] + H [cytosol]. L asparagine reversible transport via proton symport, encoded by GAP1 or AGP1 or GNP1 or DIP5.
- L_Aspartate [extracellular space] + H [extracellular space] ⇌ L_Aspartate [cytosol] + H [cytosol]. L aspartate reversible transport via proton symport, encoded by AGP3 or GAP1 or DIP5.
- R R 2 3 Butanediol [cytosol] ⇌ R R 2 3 Butanediol [extracellular space]. R R  butanediol transport, no gene assigned.
- Cytosine [extracellular space] + H [extracellular space] → Cytosine [cytosol] + H [cytosol]. Cytosine transport in via proton symport, encoded by FCY2 or FCY21 or FCY22 or TPN1.
- Fumarate [extracellular space] + H [extracellular space] ⇌ Fumarate [cytosol] + H [cytosol]. Fumarate reversible transport via symport, no gene assigned.
- L_Glutamate [extracellular space] + H [extracellular space] ⇌ L_Glutamate [cytosol] + H [cytosol]. L glutamate transport via proton symport  reversible, encoded by AGP3 or STL1 or GAP1 or AGP1 or DIP5.
- H [extracellular space] + L_Histidine [extracellular space] ⇌ H [cytosol] + L_Histidine [cytosol]. L histidine reversible transport via proton symport, encoded by HIP1 or GAP1 or AGP1 or TAT1.
- Indole 3 acetaldehyde [cytosol] ⇌ Indole 3 acetaldehyde [extracellular space]. Indoleacetaldehyde transport  extracellular, no gene assigned.
- H [extracellular space] + L_Isoleucine [extracellular space] ⇌ H [cytosol] + L_Isoleucine [cytosol]. L isoleucine reversible transport via proton symport, encoded by TAT1 or GAP1 or AGP1 or BAP2 or BAP3.
- H [extracellular space] + L_Leucine [extracellular space] ⇌ H [cytosol] + L_Leucine [cytosol]. L leucine reversible transport via proton symport, encoded by TAT1 or GAP1 or AGP1 or BAP2 or BAP3 or GNP1.
- H [extracellular space] + L_Malate [extracellular space] ⇌ H [cytosol] + L_Malate [cytosol]. L malate reversible transport via proton symport, no gene assigned.
- H [extracellular space] + L_Phenylalanine [extracellular space] ⇌ H [cytosol] + L_Phenylalanine [cytosol]. L phenylalanine reversible transport via proton symport, encoded by GAP1 or AGP1 or TAT2 or BAP2 or BAP3.
- H [extracellular space] + Riboflavin [extracellular space] → H [cytosol] + Riboflavin [cytosol]. Riboflavin transport in via proton symport, no gene assigned.
- H [extracellular space] + L_Serine [extracellular space] ⇌ H [cytosol] + L_Serine [cytosol]. L serine reversible transport via proton symport, encoded by AGP3 or AGP1 or GNP1 or GAP1 or DIP5.
- H [extracellular space] + L_Threonine [extracellular space] ⇌ H [cytosol] + L_Threonine [cytosol]. L threonine reversible transport via proton symport, encoded by GAP1 or TAT1 or AGP1 or GNP1.
- H [extracellular space] + L_Tryptophan [extracellular space] ⇌ H [cytosol] + L_Tryptophan [cytosol]. L tryptophan reversible transport via proton symport, encoded by TAT1 or GAP1 or TAT2 or BAP2 or BAP3.
- H [extracellular space] + L_Tyrosine [extracellular space] ⇌ H [cytosol] + L_Tyrosine [cytosol]. L tyrosine reversible transport via proton symport, encoded by TAT1 or GAP1 or AGP1 or BAP2 or TAT2 or BAP3 or AGP1.
- H [extracellular space] + L_Valine [extracellular space] ⇌ H [cytosol] + L_Valine [cytosol]. L valine reversible transport via proton symport, encoded by GAP1 or AGP1 or BAP3 or TAT1 or BAP2.

Genes: GAP1, AGP1, GNP1, DIP5, AGP3, FCY2, FCY21, FCY22, TPN1, STL1, HIP1, TAT1, BAP2, BAP3, TAT2